One subsystem of KBase model GCF_000185805.1, a genome-scale metabolic model of Thermovibrio ammonificans HB-1: 8 reactions and 6 genes.
The model file names no subsystems; reactions are grouped by the subsystem or pathway that their identifiers have in BiGG, VMH, KEGG or MetaCyc, so a group may be only a fragment of its pathway.

1. rxn03012, EC 3.5.99.-
   L-2-Amino-6-oxopimelate → H2O + H+ + tetrahydrodipicolinate  (cytosol)

2. Succinyl-CoA:2,3,4,5-tetrahydropyridine-2,6-dicarboxylate N-succinyltransferase, EC 2.3.1.117
   CoA + N-Succinyl-L-2-amino-6-oxopimelate → H2O + Succinyl-CoA + tetrahydrodipicolinate  (cytosol)
   Genes: THEAM_RS06270

3. N-Succinyl-LL-2,6-diaminoheptanedioate amidohydrolase, EC 3.5.1.18
   H2O + N-Succinyl-L-2,6-diaminopimelate ⇌ Succinate + LL-2,6-Diaminopimelate  (cytosol)
   Genes: THEAM_RS03615

4. LL-2,6-Diaminoheptanedioate 2-epimerase, EC 5.1.1.7
   LL-2,6-Diaminopimelate ⇌ meso-2,6-Diaminopimelate  (cytosol)
   Genes: THEAM_RS06370

5. UDP-N-acetylmuramoyl-L-alanyl-D-glutamate:(L)-meso-2,6-diaminoheptanedioate gamma-ligase (ADP-forming), EC 6.3.2.13
   ATP + meso-2,6-Diaminopimelate + UDP-N-acetylmuramoyl-L-alanyl-D-glutamate → ADP + Phosphate + H+ + UDP-N-acetylmuramoyl-L-alanyl-D-gamma-glutamyl-meso-2-6-diaminopimelate  (cytosol)
   Genes: THEAM_RS04310

6. UDP-N-acetylmuramoyl-L-alanyl-D-glutamyl-meso-2,6-diaminoheptanedioate:D-alanyl-D-alanine ligase(ADP-forming), EC 6.3.2.10, 6.3.2.15
   ATP + Ala-Ala + UDP-N-acetylmuramoyl-L-alanyl-D-gamma-glutamyl-meso-2-6-diaminopimelate → ADP + Phosphate + H+ + UDP-N-acetylmuramoyl-L-alanyl-D-glutamyl-6-carboxy-L-lysyl-D-alanyl- D-alanine  (cytosol)

7. meso-2,6-diaminoheptanedioate carboxy-lyase (L-lysine-forming), EC 4.1.1.20
   H+ + meso-2,6-Diaminopimelate → CO2 + L-Lysine  (cytosol)
   Genes: THEAM_RS04725 and THEAM_RS03205

8. 2,3,4,5-Tetrahydrodipicolinate:NADP+ oxidoreductase, EC 1.3.1.26
   NADPH + H+ + Dihydrodipicolinate → NADP + tetrahydrodipicolinate  (cytosol)

Genes: THEAM_RS06370, THEAM_RS04310, THEAM_RS04725, THEAM_RS03205, THEAM_RS06270, THEAM_RS03615

Subsystem: Lysine biosynthesis